One subsystem of agita_genomic (mishakula-group/Dechloromonas_agitata_GSM), a genome-scale metabolic model of an organism or community that the file does not name: 25 reactions and 1 gene.

1. Phosphatidylcholine 2-acylhydrolase, EC 3.1.1.4
   H2O-c0 + Lecithin-c0 <=> H+-c0 + Carboxylic acid-c0 + 2-Lysolecithin  (cytosol)
   Genes: NZ_KI912532_1_2505450_2504419

2. Plasmenylethanolamine 2-acylhydrolase, EC 3.1.1.4
   H2O-c0 + Plasmenylethanolamine <=> H+-c0 + Carboxylic acid-c0 + 1-Alkenylglycerophosphoethanolamine  (cytosol)
   Genes: NZ_KI912532_1_2505450_2504419

3. Plasmanylcholine 2-acylhydrolase, EC 3.1.1.4
   H2O-c0 + 1-Radyl-2-acyl-sn-glycero-3-phosphocholine <=> H+-c0 + Carboxylic acid-c0 + 1-Alkyl-sn-glycero-3-phosphocholine-c0  (cytosol)
   Genes: NZ_KI912532_1_2505450_2504419

4. Plasmenylcholine 2-acylhydrolase, EC 3.1.1.4
   H2O-c0 + Plasmenylcholine <=> H+-c0 + Carboxylic acid-c0 + 1-Alkenylglycerophosphocholine  (cytosol)
   Genes: NZ_KI912532_1_2505450_2504419

5. Plasmenylcholine 2-acylhydrolase, EC 3.1.1.4
   H2O-c0 + Plasmenylcholine <=> H+-c0 + Alkanate + 1-Alkenylglycerophosphocholine  (cytosol)
   Genes: NZ_KI912532_1_2505450_2504419

6. Phospholipase A2 (phosphatidate, n-C12:0) (periplasm), EC 3.1.1.4
   H2O-c0 + 1,2-didodecanoyl-sn-glycerol 3-phosphate-c0 => 2 H+-c0 + ddca + 1-dodecanoyl-sn-glycerol 3-phosphate-c0  (cytosol)
   Genes: NZ_KI912532_1_2505450_2504419

7. Phospholipase A2 (phosphatidate, n-C14:0) (periplasm), EC 3.1.1.4
   H2O-c0 + 1,2-ditetradecanoyl-sn-glycerol 3-phosphate-c0 => 2 H+-c0 + Myristic acid + 1-tetradecanoyl-sn-glycerol 3-phosphate-c0  (cytosol)
   Genes: NZ_KI912532_1_2505450_2504419

8. Phospholipase A2 (phosphatidate, n-C14:1) (periplasm), EC 3.1.1.4
   H2O-c0 + 1,2-ditetradec-7-enoyl-sn-glycerol 3-phosphate-c0 => H+-c0 + tetradecenoate + 1-tetradec-7-enoyl-sn-glycerol 3-phosphate-c0  (cytosol)
   Genes: NZ_KI912532_1_2505450_2504419

9. Phospholipase A2 (phosphatidate, n-C16:0) (periplasm), EC 3.1.1.4
   H2O-c0 + 1,2-dihexadecanoyl-sn-glycerol 3-phosphate-c0 => H+-c0 + Palmitate-c0 + 1-hexadecanoyl-sn-glycerol 3-phosphate-c0  (cytosol)
   Genes: NZ_KI912532_1_2505450_2504419

10. Phospholipase A2 (phosphatidate, n-C16:1) (periplasm), EC 3.1.1.4
   H2O-c0 + 1,2-dihexadec-9-enoyl-sn-glycerol 3-phosphate-c0 => H+-c0 + hexadecenoate + 1-hexadec-9-enoyl-sn-glycerol 3-phosphate-c0  (cytosol)
   Genes: NZ_KI912532_1_2505450_2504419

11. Phospholipase A2 (phosphatidate, n-C18:0) (periplasm), EC 3.1.1.4
   H2O-c0 + 1,2-dioctadecanoyl-sn-glycerol 3-phosphate-c0 => 2 H+-c0 + ocdca-c0 + 1-octadecanoyl-sn-glycerol 3-phosphate-c0  (cytosol)
   Genes: NZ_KI912532_1_2505450_2504419

12. Phospholipase A2 (phosphatidate, n-C18:1) (periplasm), EC 3.1.1.4
   H2O-c0 + 1,2-dioctadec-11-enoyl-sn-glycerol 3-phosphate-c0 => H+-c0 + octadecenoate + 1-octadec-11-enoyl-sn-glycerol 3-phosphate-c0  (cytosol)
   Genes: NZ_KI912532_1_2505450_2504419

13. Phospholipase A2 (phosphatidylethanolamine, n-C12:0) (periplasm), EC 3.1.1.4
   H2O-c0 + phosphatidylethanolamine didodecanoyl => H+-c0 + ddca + 1-Acyl-sn-glycero-3-phosphoethanolamine dodecanoyl  (cytosol)
   Genes: NZ_KI912532_1_2505450_2504419

14. Phospholipase A2 (phosphatidylethanolamine, n-C14:0) (periplasm), EC 3.1.1.4
   H2O-c0 + phosphatidylethanolamine ditetradecanoyl => H+-c0 + Myristic acid + 1-Acyl-sn-glycero-3-phosphoethanolamine tetradecanoyl  (cytosol)
   Genes: NZ_KI912532_1_2505450_2504419

15. Phospholipase A2 (phosphatidylethanolamine, n-C14:1) (periplasm), EC 3.1.1.4
   H2O-c0 + phosphatidylethanolamine ditetradec-7-enoyl => H+-c0 + tetradecenoate + 1-Acyl-sn-glycero-3-phosphoethanolamine tetradec-7-enoyl  (cytosol)
   Genes: NZ_KI912532_1_2505450_2504419

16. Phospholipase A2 (phosphatidylethanolamine, n-C16:0) (periplasm), EC 3.1.1.4
   H2O-c0 + phosphatidylethanolamine dihexadecanoyl-c0 => H+-c0 + Palmitate-c0 + 1-Acyl-sn-glycero-3-phosphoethanolamine hexadecanoyl  (cytosol)
   Genes: NZ_KI912532_1_2505450_2504419

17. Phospholipase A2 (phosphatidylethanolamine, n-C16:1) (periplasm), EC 3.1.1.4
   H2O-c0 + phosphatidylethanolamine dihexadec-9enoyl => H+-c0 + hexadecenoate + 1-Acyl-sn-glycero-3-phosphoethanolamine hexadec-9-enoyl  (cytosol)
   Genes: NZ_KI912532_1_2505450_2504419

18. Phospholipase A2 (phosphatidylethanolamine, n-C18:1) (periplasm), EC 3.1.1.4
   H2O-c0 + phosphatidylethanolamine dioctadec-11-enoyl => H+-c0 + octadecenoate + L-2-Lysophosphatidylethanolamine  (cytosol)
   Genes: NZ_KI912532_1_2505450_2504419

19. Phospholipase A2 (phosphatidylglycerol, n-C12:0) (periplasm), EC 3.1.1.4
   H2O-c0 + Phosphatidylglycerol didodecanoyl => H+-c0 + ddca + 1-Acyl-sn-glycero-3-phosphoglycerol dodecanoyl  (cytosol)
   Genes: NZ_KI912532_1_2505450_2504419

20. Phospholipase A2 (phosphatidylglycerol, n-C14:0) (periplasm), EC 3.1.1.4
   H2O-c0 + Phosphatidylglycerol ditetradecanoyl => H+-c0 + Myristic acid + 1-Acyl-sn-glycero-3-phosphoglycerol tetradecanoyl  (cytosol)
   Genes: NZ_KI912532_1_2505450_2504419

21. Phospholipase A2 (phosphatidylglycerol, n-C14:1) (periplasm), EC 3.1.1.4
   H2O-c0 + Phosphatidylglycerol ditetradec-7-enoyl => H+-c0 + tetradecenoate + 1-Acyl-sn-glycero-3-phosphoglycerol tetradec-7-enoyl  (cytosol)
   Genes: NZ_KI912532_1_2505450_2504419

22. Phospholipase A2 (phosphatidylglycerol, n-C16:0) (periplasm), EC 3.1.1.4
   H2O-c0 + Phosphatidylglycerol dihexadecanoyl-c0 => H+-c0 + Palmitate-c0 + 1-Acyl-sn-glycero-3-phosphoglycerol hexadecanoyl  (cytosol)
   Genes: NZ_KI912532_1_2505450_2504419

23. Phospholipase A2 (phosphatidylglycerol, n-C16:1) (periplasm), EC 3.1.1.4
   H2O-c0 + Phosphatidylglycerol dihexadec-9-enoyl-c0 => H+-c0 + hexadecenoate + 1-Acyl-sn-glycero-3-phosphoglycerol hexadec-9-enoyl  (cytosol)
   Genes: NZ_KI912532_1_2505450_2504419

24. Phospholipase A2 (phosphatidylglycerol, n-C18:0) (periplasm), EC 3.1.1.4
   H2O-c0 + Phosphatidylglycerol dioctadecanoyl-c0 => H+-c0 + ocdca-c0 + 1-Acyl-sn-glycero-3-phosphoglycerol octadecanoyl  (cytosol)
   Genes: NZ_KI912532_1_2505450_2504419

25. Phospholipase A2 (phosphatidylglycerol, n-C18:1) (periplasm), EC 3.1.1.4
   H2O-c0 + Phosphatidylglycerol dioctadec-11-enoyl => H+-c0 + octadecenoate + 1-Acyl-sn-glycero-3-phosphoglycerol octadec-11-enoyl  (cytosol)
   Genes: NZ_KI912532_1_2505450_2504419

Subsystem: phospholipid remodeling (phosphatidylethanolamine, yeast)